PHAs Metabolism in Cetobacterium somerae ATCC BAA 474
Subsystem of EMBL GEMs Cetobacterium somerae ATCC BAA 474, a genome-scale metabolic model of Cetobacterium somerae ATCC BAA 474. It holds 4 reactions.
The model file names no subsystems; reactions are grouped by the subsystem or pathway that their identifiers have in BiGG, VMH, KEGG or MetaCyc, so a group may be only a fragment of its pathway.

reaction | equation | compartment | EC | gene rule | PMID
3 Hydroxyacyl ACPCoA Transacylase | (R)-3-Hydroxydecanoyl-[acyl-carrier protein] + CoA <-> Acyl carrier protein + (R)-Hydroxydecanoyl-CoA | cytosol | - | - | -
3 Hydroxyacyl ACPCoA Transacylase | (R)-3-Hydroxyhexanoyl-[acyl-carrier protein] + CoA <-> Acyl carrier protein + (R)-Hydroxyhexanoyl-CoA | cytosol | - | - | -
3R  3 Hydroxyacyl CoANADP oxidoreductase | 3-Oxohexanoyl-CoA + H+ + NADPH <-> NADP+ + (R)-Hydroxyhexanoyl-CoA | cytosol | 1.1.1.36 | - | -
3R  3 Hydroxyacyl CoANADP oxidoreductase | 3-Oxodecanoyl-CoA + H+ + NADPH <-> NADP+ + (R)-Hydroxydecanoyl-CoA | cytosol | 1.1.1.36 | - | -